Drug metabolism in Escherichia coli KTE145
Subsystem of AGORA2 Escherichia coli KTE145, a genome-scale metabolic model of Escherichia coli KTE145, version 2.01. It holds 185 reactions and 4 genes.

1. 1-hydroxy S-ibuprofen beta-glucuronidase
   1-hydroxy S-ibuprofen-glucuronide + Water -> 1-hydroxy S-ibuprofen + D-glucuronate + proton  (cytosol)
   Genes: 1169390.3.1682_56.peg

2. 1-OH-midazolam-glucuronide beta-glucuronidase
   1-OH-midazolam-glucuronide + Water -> 1-OH-midazolam + D-glucuronate  (cytosol)
   Genes: 1169390.3.1682_56.peg

3. 2-hydroxy-atorvastatin-acyl-glucuronide beta-glucuronidase
   2-hydroxy-atorvastatin-acyl-glucuronide + Water -> 2-hydroxy-atorvastatin-acid / ortho-hydroxy-atorvastatin acid + D-glucuronate + proton  (cytosol)
   Genes: 1169390.3.1682_56.peg

4. 2-hydroxy-atorvastatin-lactone-glucuronide beta-glucuronidase
   2-hydroxy-atorvastatin-lactone-glucuronide + Water -> 2-hydroxy-atorvastatin-lactone / ortho-hydroxy-atorvastatin lactone + D-glucuronate  (cytosol)
   Genes: 1169390.3.1682_56.peg

5. 2-hydroxy-S-ibuprofen beta-glucuronidase
   2-hydroxy S-ibuprofen-glucuronide + Water -> 2-hydroxy-S-ibuprofen + D-glucuronate + proton  (cytosol)
   Genes: 1169390.3.1682_56.peg

6. 2-Hydroxy Carbamazepine Glucuronide beta-glucuronidase
   2-Hydroxy Carbamazepine Glucuronide + Water -> 2-Hydroxycarbamazepine + D-glucuronate  (cytosol)
   Genes: 1169390.3.1682_56.peg

7. 2-Hydroxymetronidazole Glucuronide beta-glucuronidase
   2-Hydroxymetronidazole Glucuronide + Water -> 2-Hydroxymetronidazole + D-glucuronate  (cytosol)
   Genes: 1169390.3.1682_56.peg

8. 3-hydroxy S-ibuprofen beta-glucuronidase
   3-hydroxy S-ibuprofen-glucuronide + Water -> 3-hydroxy S-ibuprofen + D-glucuronate + proton  (cytosol)
   Genes: 1169390.3.1682_56.peg

9. 3-Hydroxy Carbamazepine Glucuronide beta-glucuronidase
   3-Hydroxy Carbamazepine Glucuronide + Water -> 3-Hydroxycarbamazepine + D-glucuronate  (cytosol)
   Genes: 1169390.3.1682_56.peg

10. 3-Hydroxydesloratadine Glucuronide beta-glucuronidase
   3-Hydroxydesloratadine Glucuronide + Water -> 3-Hydroxydesloratadine + D-glucuronate  (cytosol)
   Genes: 1169390.3.1682_56.peg

11. 3-Hydroxy N-Desethylamiodarone Glucuronide (3-Hydroxy_MDEA_Glc) (M15) beta-glucuronidase
   3-Hydroxy N-Desethylamiodarone Glucuronide (3-Hydroxy_MDEA_Glc) (M15) + Water -> 3-Hydroxy N-Desethylamiodarone (3-Hydroxy_MDEA) (M8) + D-glucuronate  (cytosol)
   Genes: 1169390.3.1682_56.peg

12. 3-Hydroxymorphinan O-Glucuronide beta-glucuronidase
   3-Hydroxymorphinan O-Glucuronide + Water -> 3-Hydroxymorphinan + D-glucuronate  (cytosol)
   Genes: 1169390.3.1682_56.peg

13. 4-Dehydroxytempol 1-O-Glucuronide beta-glucuronidase
   4-Dehydroxytempol 1-O-Glucuronide + Water -> 4-Dehydroxytempol + D-glucuronate + proton  (cytosol)
   Genes: 1169390.3.1682_56.peg

14. 4-OH-midazolam-glucuronide beta-glucuronidase
   4-OH-midazolam-glucuronide + Water -> 4-OH-midazolam + D-glucuronate  (cytosol)
   Genes: 1169390.3.1682_56.peg

15. 4-Hydroxydiclofenac Glucuronide beta-glucuronidase
   4-Hydroxydiclofenac Glucuronide + Water -> 4-Hydroxydiclofenac + D-glucuronate + proton  (cytosol)
   Genes: 1169390.3.1682_56.peg

16. 4-Hydroxybenzyl Ketoprofen Glucuronide beta-glucuronidase
   4-Hydroxybenzyl Ketoprofen Glucuronide + Water -> 4-Hydroxybenzyl Ketoprofen + D-glucuronate + proton  (cytosol)
   Genes: 1169390.3.1682_56.peg

17. 4-Hydroxy Levamisole Glucuronide beta-glucuronidase
   4-Hydroxy Levamisole Glucuronide + Water -> 4-Hydroxy Levamisole (M1) + D-glucuronate  (cytosol)
   Genes: 1169390.3.1682_56.peg

18. 4-Hydroxymethamphetamine Glucuronide beta-glucuronidase
   4-Hydroxymethamphetamine Glucuronide + Water -> 4-Hydroxymethamphetamine + D-glucuronate + proton  (cytosol)
   Genes: 1169390.3.1682_56.peg

19. 4-Hydroxypropranolol Glucuronide beta-glucuronidase
   4-Hydroxypropranolol Glucuronide + Water -> 4-Hydroxypropanolol + D-glucuronate  (cytosol)
   Genes: 1169390.3.1682_56.peg

20. 4-Hydroxy Triazolam Glucuronide beta-glucuronidase
   4-Hydroxy Triazolam Glucuronide + Water -> 4-Hydroxytriazolam + D-glucuronate  (cytosol)
   Genes: 1169390.3.1682_56.peg

21. 4-Hydroxyvoriconazole Glucuronide beta-glucuronidase
   4-Hydroxyvoriconazole Glucuronide + Water -> 4-Hydroxyvoriconazole + D-glucuronate + proton  (cytosol)
   Genes: 1169390.3.1682_56.peg

22. Dihydrouracil Dehydrogenase (NADP) (5,6-dihydro-fluorouracil)
   5,6-Dihydro-5-fluorouracil + Nicotinamide adenine dinucleotide phosphate <-> 5-Fluorouracil + proton + Nicotinamide adenine dinucleotide phosphate - reduced  (cytosol)
   Genes: 1169390.3.2307_36.peg

23. 5-hydroxy-fluvastatin-glucuronide beta-glucuronidase
   5-hydroxy-fluvastatin-glucuronide + Water -> 5-hydroxy-fluvastatin + D-glucuronate  (cytosol)
   Genes: 1169390.3.1682_56.peg

24. 5-Hydroxy-Sulfapyridine-O-Glucuronide beta-glucuronidase
   5-Hydroxy-Sulfapyridine-O-Glucuronide + Water -> 5-Hydroxy-Sulfapyridine + D-glucuronate + proton  (cytosol)
   Genes: 1169390.3.1682_56.peg

25. 6-beta-OH-gliclazide-glucuronide beta-glucuronidase
   6-beta-OH-gliclazide-glucuronide + Water -> 6-beta-OH-gliclazide + D-glucuronate  (cytosol)
   Genes: 1169390.3.1682_56.peg

26. 6-hydroxy-fluvastatin-glucuronide beta-glucuronidase
   6-hydroxy-fluvastatin-glucuronide + Water -> 6-hydroxy-fluvastatin + D-glucuronate  (cytosol)
   Genes: 1169390.3.1682_56.peg

27. 7-beta-OH-gliclazide beta-glucuronidase
   7-beta-OH-gliclazide-glucuronide + Water -> 7-beta-OH-gliclazide + D-glucuronate  (cytosol)
   Genes: 1169390.3.1682_56.peg

28. 7-hydroxy-Efavirenz Glucuronide beta-glucuronidase
   7-hydroxy-Efavirenz Glucuronide + Water -> 7-hydroxy-Efavirenz + D-glucuronate + proton  (cytosol)
   Genes: 1169390.3.1682_56.peg

29. 8 14-Dihydroxyefavirenz Glucuronide beta-glucuronidase
   8,14-Dihydroxyefavirenz Glucuronide + Water -> 8,14-Dihydroxyefavirenz + D-glucuronate + proton  (cytosol)
   Genes: 1169390.3.1682_56.peg

30. 8-hydroxy-Efavirenz Glucuronide beta-glucuronidase
   8-hydroxy-Efavirenz Glucuronide + Water -> 8-hydroxy-Efavirenz + D-glucuronate + proton  (cytosol)
   Genes: 1169390.3.1682_56.peg

31. 5-aminosalicylic acid acetylation
   5-Aminosalicylic Acid (Mesalamine) + Acetyl-CoA -> N-Acetyl-5-Aminosalicylic Acid + Coenzyme A  (cytosol)
   Genes: 1169390.3.1560_48.peg

32. Acetaminophen glucuronide beta-glucuronidase
   Acetaminophen glucuronide + Water -> acetaminophen/ paracetamol + D-glucuronate  (cytosol)
   Genes: 1169390.3.1682_56.peg

33. Acetaminophen Glucuronide beta-glucuronidase
   Acetaminophen Glucuronide + Water -> acetaminophen/ paracetamol + D-glucuronate  (cytosol)
   Genes: 1169390.3.1682_56.peg

34. Acetyl 4-Aminobenzoylglycine Glucuronide beta-glucuronidase
   Acetyl 4-Aminobenzoylglycine Glucuronide + Water -> Acetyl 4-Aminobenzoylglycine + D-glucuronate  (cytosol)
   Genes: 1169390.3.1682_56.peg

35. Glycerone Phosphate Phosphohydrolase (Fostamatinib), periplasmatic
   O2 [periplasm] + R788 (Fostamatinib) [periplasm] -> Carbon dioxide [periplasm] + proton [cytosol] + hydrogenphosphate [cytosol] + R406 [periplasm]

36. 4-Hydroxyalprazolam Glucuronide beta-glucuronidase
   4-Hydroxyalprazolam Glucuronide + Water -> 4-Hydroxyalprazolam + D-glucuronate  (cytosol)
   Genes: 1169390.3.1682_56.peg

37. Alpha-Hydroxyalprazolam Glucuronide beta-glucuronidase
   Alpha-Hydroxyalprazolam Glucuronide + Water -> Alpha-Hydroxyalprazolam + D-glucuronate  (cytosol)
   Genes: 1169390.3.1682_56.peg

38. Desmethylalfentanil Glucuronide (AM14 Glucuronide) beta-glucuronidase
   Desmethylalfentanil Glucuronide (AM14 Glucuronide) + Water -> Desmethylalfentanil (AM14) + D-glucuronate + proton  (cytosol)
   Genes: 1169390.3.1682_56.peg

39. AM1c-glucuronide (cyclosporine) beta-glucuronidase
   AM1c-glucuronide (cyclosporine) + Water -> AM1c (cyclosporine) + D-glucuronate  (cytosol)
   Genes: 1169390.3.1682_56.peg

40. N-(4-Hydroxyphenyl)Propanamide Glucuronide (AM5 Glucuronide) beta-glucuronidase
   N-(4-Hydroxyphenyl)Propanamide Glucuronide (AM5 Glucuronide) + Water -> N-(4-Hydroxyphenyl)Propanamide (AM5) + D-glucuronate + proton  (cytosol)
   Genes: 1169390.3.1682_56.peg

41. Desmethylnoralfentanil Glucuronide (AM6 Glucuronide) beta-glucuronidase
   Desmethylnoralfentanil Glucuronide (AM6 Glucuronide) + Water -> Desmethylnoralfentanil (AM6) + D-glucuronate + proton  (cytosol)
   Genes: 1169390.3.1682_56.peg

42. Carboxylamiodarone Glucuronide (M19) beta-glucuronidase
   Carboxylamiodarone Glucuronide (M19) + Water -> Carboxylamiodarone (M12) + D-glucuronate + proton  (cytosol)
   Genes: 1169390.3.1682_56.peg

43. Amiodarone Glucuronide (M16) beta-glucuronidase
   Amiodarone Glucuronide (M16) + Water -> Amiodarone + D-glucuronate + proton  (cytosol)
   Genes: 1169390.3.1682_56.peg

44. Amantadine M6 Glucuronide beta-glucuronidase
   Amantadine M6 Glucuronide + Water -> Oxidation Product Of M3 M6 + D-glucuronate  (cytosol)
   Genes: 1169390.3.1682_56.peg

45. 4-Aminobenzoylglycine Glucuronide beta-glucuronidase
   4-Aminobenzoylglycine Glucuronide + Water -> 4-Aminobenzoylglycine + D-glucuronate  (cytosol)
   Genes: 1169390.3.1682_56.peg

46. atorvastatin-acyl-glucuronide / G2 beta-glucuronidase
   atorvastatin-acyl-glucuronide / G2 -> atorvastatin-lactone + D-glucuronate  (cytosol)
   Genes: 1169390.3.1682_56.peg

47. atorvastatin-ether-glucuronide -G1 beta-glucuronidase
   atorvastatin-ether-glucuronide -G1 + 2 Water -> atorvastatin-acid + 2 D-glucuronate  (cytosol)
   Genes: 1169390.3.1682_56.peg

48. atorvastatin-lactone-ether-glucuronide / G3 beta-glucuronidase
   atorvastatin-lactone-ether-glucuronide / G3 + Water -> atorvastatin-lactone + D-glucuronate  (cytosol)
   Genes: 1169390.3.1682_56.peg

49. Bis-(P-Hydroxy-Phenyl)-Pyridyl-2-Methane Glucuronide beta-glucuronidase
   Bis-(P-Hydroxy-Phenyl)-Pyridyl-2-Methane Glucuronide + Water -> (Bis-(P-Hydroxyphenyl)-Pyridyl-2-Methane + D-glucuronate + proton  (cytosol)
   Genes: 1169390.3.1682_56.peg

50. BILR M10 beta-glucuronidase
   BILR M10 + Water -> BILR 355 + D-glucuronate + proton  (cytosol)
   Genes: 1169390.3.1682_56.peg

51. BILR M12 beta-glucuronidase
   BILR M12 + Water -> BILR M7 + D-glucuronate + proton  (cytosol)
   Genes: 1169390.3.1682_56.peg

52. BILR M15 beta-glucuronidase
   BILR M15 + Water -> BILR M14 + D-glucuronate + proton  (cytosol)
   Genes: 1169390.3.1682_56.peg

53. BILR M16 beta-glucuronidase
   BILR M16 + Water -> BILR 355 + D-glucuronate + proton  (cytosol)
   Genes: 1169390.3.1682_56.peg

54. Bosentan Glucuronide beta-glucuronidase
   Bosentan Glucuronide + Water -> Bosentan + D-glucuronate + proton  (cytosol)
   Genes: 1169390.3.1682_56.peg

55. Benzoic Acid Glucuronide beta-glucuronidase
   Benzoic Acid Glucuronide + Water -> benzoate + D-glucuronate + proton  (cytosol)
   Genes: 1169390.3.1682_56.peg

56. Chloramphenicol Microbiota nitroreduction, periplasmatic
   Chloramphenicol [periplasm] + proton [cytosol] + Nicotinamide adenine dinucleotide phosphate - reduced [cytosol] <-> Water [cytosol] + Nicotinamide adenine dinucleotide phosphate [cytosol] + Nitrosochloramphenicol [periplasm]

57. S-carboxy ibuprofen beta-glucuronidase
   S-carboxy ibuprofen glucuronide + Water -> S-carboxy ibuprofen + D-glucuronate + proton  (cytosol)
   Genes: 1169390.3.1682_56.peg

58. Carbamazepine Glucuronide beta-glucuronidase
   Carbamazepine Glucuronide + Water -> Carbamazepine + D-glucuronate  (cytosol)
   Genes: 1169390.3.1682_56.peg

59. Cytochrome Cbb3 oxidase (Ubiquinol), periplasmatic
   4 proton [cytosol] + 0.5 O2 [cytosol] + Ubiquinol-8 [cytosol] -> Water [cytosol] + 4 proton [periplasm] + Ubiquinone-8 [cytosol]

60. CD6168 Glucuronide beta-glucuronidase
   CD6168 Glucuronide + Water -> CD6168 + D-glucuronate + 2 proton  (cytosol)
   Genes: 1169390.3.1682_56.peg

61. Chloramphenicol 3-Glucuronide beta-glucuronidase
   Chloramphenicol 3-Glucuronide + Water -> Chloramphenicol + D-glucuronate  (cytosol)
   Genes: 1169390.3.1682_56.peg

62. Carboxycelecoxib Glucuronide beta-glucuronidase
   Carboxycelecoxib Glucuronide + Water -> Carboxycelecoxib + D-glucuronate + proton  (cytosol)
   Genes: 1169390.3.1682_56.peg

63. Celecoxib Glucuronide beta-glucuronidase
   Celecoxib Glucuronide + Water -> Celecoxib + D-glucuronate  (cytosol)
   Genes: 1169390.3.1682_56.peg

64. Clopidogrel Acyl-Beta-D-Glucuronide beta-glucuronidase
   Clopidogrel Acyl-Beta-D-Glucuronide + Water -> Clopidogrel Carboxylic Acid + D-glucuronate  (cytosol)
   Genes: 1169390.3.1682_56.peg

65. cerivastatin-M1-glucuronide beta-glucuronidase
   cerivastatin-M1-glucuronide + Water -> cerivastatin-M1 + D-glucuronate  (cytosol)
   Genes: 1169390.3.1682_56.peg

66. cerivastatin-M23-glucuronide beta-glucuronidase
   cerivastatin-M23-glucuronide + Water -> cerivastatin-M23 + D-glucuronate  (cytosol)
   Genes: 1169390.3.1682_56.peg

67. Clonazepam Microbiota nitroreduction, periplasmatic
   Clonazepam [periplasm] + 3 proton [cytosol] + 3 Nicotinamide adenine dinucleotide phosphate - reduced [cytosol] <-> 7-Aminoclonazepam [periplasm] + 2 Water [cytosol] + 3 Nicotinamide adenine dinucleotide phosphate [cytosol]

68. Deaminated Amiodarone Glucuronide (M14) beta-glucuronidase
   Deaminated Amiodarone Glucuronide (M14) + Water -> Deaminated Amiodarone (M5) + D-glucuronate  (cytosol)
   Genes: 1169390.3.1682_56.peg

69. Diclofenac Acyl Glucuronide beta-glucuronidase
   Diclofenac Acyl Glucuronide + Water -> Diclofenac + D-glucuronate + proton  (cytosol)
   Genes: 1169390.3.1682_56.peg

70. Di-N-Desethylamiodarone Glucuronide Conjugate (DDEA_Glc) beta-glucuronidase
   Di-N-Desethylamiodarone Glucuronide Conjugate (DDEA_Glc) + Water -> Di-N-Desethylamiodarone (DDEA) + D-glucuronate  (cytosol)
   Genes: 1169390.3.1682_56.peg

71. Desmethylastemozole Glucuronide beta-glucuronidase
   Desmethylastemozole Glucuronide + Water -> Desmethylastemizole + D-glucuronate  (cytosol)
   Genes: 1169390.3.1682_56.peg

72. Digoxin 16-Glucuronide beta-glucuronidase
   Digoxin 16-Glucuronide + Water -> Digoxin + D-glucuronate + proton  (cytosol)
   Genes: 1169390.3.1682_56.peg

73. Deleobuvir Glucuronide beta-glucuronidase
   Deleobuvir Glucuronide + Water -> Deleobuvir + D-glucuronate + 2 proton  (cytosol)
   Genes: 1169390.3.1682_56.peg

74. Donepezil Metabolite M11 beta-glucuronidase
   Donepezil Metabolite M11 + Water -> 6-O-Desmethyldonepezil + D-glucuronate  (cytosol)
   Genes: 1169390.3.1682_56.peg

75. Donepezil Metabolite M12 beta-glucuronidase
   Donepezil Metabolite M12 + Water -> 5-O-Desmethyl Donepezil + D-glucuronate  (cytosol)
   Genes: 1169390.3.1682_56.peg

76. Donepezil Metabolite M13 beta-glucuronidase
   Donepezil Metabolite M13 + Water -> Donepezil Metabolite M9 + D-glucuronate  (cytosol)
   Genes: 1169390.3.1682_56.peg

77. Donepezil Metabolite M14 beta-glucuronidase
   Donepezil Metabolite M14 + Water -> Donepezil Metabolite M9 + D-glucuronate  (cytosol)
   Genes: 1169390.3.1682_56.peg

78. Etravarine Dihydroxylated Glucuronide beta-glucuronidase
   Etravarine Dihydroxylated Glucuronide + Water -> Etravarine Dihydroxylated (M4, M5, M6) + D-glucuronate + proton  (cytosol)
   Genes: 1169390.3.1682_56.peg

79. Dihydroxyvoriconazole Glucuronide beta-glucuronidase
   Dihydroxyvoriconazole Glucuronide + Water -> Dihydroxyvoriconazole + D-glucuronate + proton  (cytosol)
   Genes: 1169390.3.1682_56.peg

80. Dextrorphan O-Glucuronide beta-glucuronidase
   Dextrorphan O-Glucuronide + Water -> Dextrorphan + D-glucuronate + proton  (cytosol)
   Genes: 1169390.3.1682_56.peg

81. Efavirenz Glucuronide beta-glucuronidase
   Efavirenz Glucuronide + Water -> Efavirenz + D-glucuronate + proton  (cytosol)
   Genes: 1169390.3.1682_56.peg

82. Eltrombopag Glucuronide (M2) beta-glucuronidase
   Eltrombopag Glucuronide (M2) + Water -> Eltrombopag + D-glucuronate + proton  (cytosol)
   Genes: 1169390.3.1682_56.peg

83. Eltrombopag M4 (Glucuronide Conjugate) beta-glucuronidase
   Eltrombopag M4 (Glucuronide Conjugate) + Water -> D-glucuronate + proton + Sb_Y (Intermediate Of M4)  (cytosol)
   Genes: 1169390.3.1682_56.peg

84. Estradiol-17-glucuronide beta-glucuronidase
   17beta-estradiol 3-glucosiduronic acid + Water -> Estradiol c + D-glucuronate + proton  (cytosol)
   Genes: 1169390.3.1682_56.peg

85. Estriol-16-glucuronide beta-glucuronidase
   16-Glucuronide-estriol + Water -> Estriol c + D-glucuronate + proton  (cytosol)
   Genes: 1169390.3.1682_56.peg

86. Estrone-3-glucuronide beta-glucuronidase
   estrone 3-glucosiduronic acid + Water -> Estrone cytosol + D-glucuronate + proton  (cytosol)
   Genes: 1169390.3.1682_56.peg

87. Ezetimibe Glucuronide beta-glucuronidase
   Ezetimibe Glucuronide + Water -> Ezetimibe + D-glucuronate  (cytosol)
   Genes: 1169390.3.1682_56.peg

88. Cytosine Deaminase (5-Fluorocytosine)
   5-Fluorocytosine + Water + proton -> 5-Fluorouracil + Ammonium  (cytosol)
   Genes: 1169390.3.429.peg

89. Cytosine Deaminase (5-Fluorocytosine), periplasmatic
   5-Fluorocytosine + Water + proton -> 5-Fluorouracil + Ammonium  (periplasm)

90. fluvstatin-glucuronide beta-glucuronidase
   fluvstatin-glucuronide + Water -> fluvastatin + D-glucuronate  (cytosol)
   Genes: 1169390.3.1682_56.peg

91. des-isopropyl-dihydro-fluvastatin-tetranor-glucuronide beta-glucuronidase
   des-isopropyl-dihydro-fluvastatin-tetranor-glucuronide + Water -> des-isopropyl-dihydro-fluvastatin-tetranor + D-glucuronate  (cytosol)
   Genes: 1169390.3.1682_56.peg

92. Galantamine Glucuronide beta-glucuronidase
   Galantamine Glucuronide + Water -> D-glucuronate + Galantamine  (cytosol)
   Genes: 1169390.3.1682_56.peg

93. Gemfibrozil 1-O-Beta-Glucuronide beta-glucuronidase
   Gemfibrozil 1-O-Beta-Glucuronide + Water -> D-glucuronate + Gemfibrozil + proton  (cytosol)
   Genes: 1169390.3.1682_56.peg

94. M3 Glucuronide beta-glucuronidase
   M3 Glucuronide + Water -> D-glucuronate + Gemfibrozil M3 (Benzoic Acid Metabolite) + proton  (cytosol)
   Genes: 1169390.3.1682_56.peg

95. M2 Glucuronide beta-glucuronidase
   M2 Glucuronide + Water -> D-glucuronate + Gemfibrozil M2 (Benzyl Alcohol Metabolite) + proton  (cytosol)
   Genes: 1169390.3.1682_56.peg

96. M1 Glucuronide beta-glucuronidase
   M1 Glucuronide + Water -> D-glucuronate + Gemfibrozil M1 (4-Ring Hydroxylated Metabolite) + proton  (cytosol)
   Genes: 1169390.3.1682_56.peg

97. glucuronide-thiomethyl-acetaminophen conjugate beta-glucuronidase
   glucuronide-thiomethyl-acetaminophen conjugate + Water -> D-glucuronate + thiomethyl-conjugate-acetaminophen  (cytosol)
   Genes: 1169390.3.1682_56.peg

98. H+/K+ Gastric/Non-Gastric P-ATPase And ABC ATPase, periplasmatic, EC 3.6.3.10, 3.6.3.12
   ATP [cytosol] + Water [cytosol] + potassium [periplasm] -> ADP [cytosol] + proton [periplasm] + potassium [cytosol] + hydrogenphosphate [cytosol]

99. Hesperetin 3 7-Diglucuronide beta-glucuronidase
   Water + Hesperetin 3,7-Diglucuronide -> D-glucuronate + Hesperetin 7-O-Glucuronide (Aglycone Of Hesperidin)  (cytosol)
   Genes: 1169390.3.1682_56.peg

100. Hesperetin 7-O-Glucuronide (Aglycone Of Hesperidin) beta-glucuronidase
   Water + Hesperetin 7-O-Glucuronide (Aglycone Of Hesperidin) -> D-glucuronate + Hesperetin  (cytosol)
   Genes: 1169390.3.1682_56.peg

101. Hesperetin 3 7-Diglucuronide beta-glucuronidase
   Water + Hesperetin 3,7-Diglucuronide -> D-glucuronate + Hesperetin 3-O-Glucuronide (Aglycone Of Hesperidin)  (cytosol)
   Genes: 1169390.3.1682_56.peg

102. Hesperetin 3-O-Glucuronide (Aglycone Of Hesperidin) beta-glucuronidase
   Water + Hesperetin 3-O-Glucuronide (Aglycone Of Hesperidin) -> D-glucuronate + Hesperetin  (cytosol)
   Genes: 1169390.3.1682_56.peg

103. Hesperetin 3-O-Glucuronide 7-Sulfate beta-glucuronidase
   Water + Hesperetin 3-O-Glucuronide 7-Sulfate -> D-glucuronate + proton + Hesperetin 7-O-Sulfate  (cytosol)
   Genes: 1169390.3.1682_56.peg

104. Hesperetin 7-O-Glucuronide 3-Sulfate beta-glucuronidase
   Water + Hesperetin 7-O-Glucuronide 3-Sulfate -> D-glucuronate + proton + Hesperetin 3-O-Sulfate  (cytosol)
   Genes: 1169390.3.1682_56.peg

105. ibuprofen acyl glucuronide beta-glucuronidase
   Water + ibuprofen acyl glucuronide -> D-glucuronate + proton + ibuprofen-S  (cytosol)
   Genes: 1169390.3.1682_56.peg

106. Indomethacin Glucuronide beta-glucuronidase
   Water + Indomethacin Glucuronide -> D-glucuronate + proton + Indomethacin  (cytosol)
   Genes: 1169390.3.1682_56.peg

107. Indanyl Glucuronide M1 beta-glucuronidase
   Water + Indanyl Glucuronide M1 -> D-glucuronate + proton + Indinavir  (cytosol)
   Genes: 1169390.3.1682_56.peg

108. 5-aminosalicylic acid acetylation
   Acetyl-CoA + Isoniazid <-> N-Acetylisoniazid + Coenzyme A  (cytosol)
   Genes: 1169390.3.1560_48.peg

109. Isosorbide 5-Mononitrate 2-Beta-D-Glucuronide beta-glucuronidase
   Water + Isosorbide 5-Mononitrate 2-Beta-D-Glucuronide -> D-glucuronate + Isosorbide 5-Mononitrate  (cytosol)
   Genes: 1169390.3.1682_56.peg

110. Ketoprofen Glucuronide beta-glucuronidase
   Water + Ketoprofen Glucuronide -> D-glucuronate + proton + Ketoprofen (2-(3-Benzoylphenyl)Propionic Acid)  (cytosol)
   Genes: 1169390.3.1682_56.peg

111. Losartan-N1-glucuronide beta-glucuronidase
   Water + Losartan-N1-glucuronide -> D-glucuronate + proton + Losartan  (cytosol)
   Genes: 1169390.3.1682_56.peg

112. Losartan-M4 (glucuronide derivative) beta-glucuronidase
   Water + Losartan-M4 (glucuronide derivative) -> D-glucuronate + proton + Losartan-E3174/ losartan-M6  (cytosol)
   Genes: 1169390.3.1682_56.peg

113. Losartan-N2-glucuronide / Losartan-M7 beta-glucuronidase
   Water + Losartan-N2-glucuronide / Losartan-M7 -> D-glucuronate + proton + Losartan  (cytosol)
   Genes: 1169390.3.1682_56.peg

114. Midazolam-glucuronide beta-glucuronidase
   Water + Midazolam-Glucuronide -> D-glucuronate + proton + Midazolam  (cytosol)
   Genes: 1169390.3.1682_56.peg

115. Midazolam Glucuronide beta-glucuronidase
   Water + Midazolam Glucuronide -> D-glucuronate + Midazolam  (cytosol)
   Genes: 1169390.3.1682_56.peg

116. Misonidazole Glucuronide beta-glucuronidase
   Water + Misonidazole Glucuronide -> D-glucuronate + Misonidazole  (cytosol)
   Genes: 1169390.3.1682_56.peg

117. Morphine 3-Glucuronide beta-glucuronidase
   Water + Morphine 3-Glucuronide -> D-glucuronate + proton + Morphine  (cytosol)
   Genes: 1169390.3.1682_56.peg

118. Morphine 6-Glucuronide beta-glucuronidase
   Water + Morphine 6-Glucuronide -> D-glucuronate + proton + Morphine  (cytosol)
   Genes: 1169390.3.1682_56.peg

119. Metronidazole Beta-D-Glucuronide beta-glucuronidase
   Water + Metronidazole Beta-D-Glucuronide -> D-glucuronate + Metronidazole  (cytosol)
   Genes: 1169390.3.1682_56.peg

120. Nisoldipine (M5) Glucuronide beta-glucuronidase
   Water + Nisoldipine (M5) Glucuronide -> D-glucuronate + proton + Nisoldipine (M5)  (cytosol)
   Genes: 1169390.3.1682_56.peg

121. Norverapamil Glucuronide beta-glucuronidase
   Water + proton + Norverapamil Glucuronide -> D-glucuronate + Norverapamil  (cytosol)
   Genes: 1169390.3.1682_56.peg

122. beta-glucuronidase reaction product export Norverapamil, periplasmatic
   Norverapamil [cytosol] -> Norverapamil [periplasm]

123. Nitrazepam Microbiota nitroreduction, periplasmatic
   3 proton [periplasm] + 3 Nicotinamide adenine dinucleotide phosphate - reduced [cytosol] + Nitrazepam, Benzalin, Neozepam [periplasm] <-> 7-Amino Nitrozepam [periplasm] + 2 Water [periplasm] + 3 Nicotinamide adenine dinucleotide phosphate [cytosol]

124. N-Hydroxylated Phenacetin Glucuronide beta-glucuronidase
   N-Hydroxylated Phenacetin Glucuronide + Water -> N-Hydroxylated Phenacetin + D-glucuronate  (cytosol)
   Genes: 1169390.3.1682_56.peg

125. O-Desmethylepigalantamine Glucuronide beta-glucuronidase
   Water + O-Desmethylepigalantamine Glucuronide -> D-glucuronate + O-Desmethylepigalantamine  (cytosol)
   Genes: 1169390.3.1682_56.peg

126. O-Desmethylgalantamine Glucuronide beta-glucuronidase
   Water + O-Desmethylgalantamine Glucuronide -> D-glucuronate + O-Desmethylgalantamine  (cytosol)
   Genes: 1169390.3.1682_56.peg

127. Etravarine Monohydroxylated Glucuronide (M7) beta-glucuronidase
   Water + Etravarine Monohydroxylated Glucuronide (M7) -> D-glucuronate + proton + Etravarine Monohydroxylated (M1, M2, M3)  (cytosol)
   Genes: 1169390.3.1682_56.peg

128. Phenobarbital O-Glucuronide beta-glucuronidase
   Water + Phenobarbital O-Glucuronide -> D-glucuronate + P-Hydroxyphenobarbital  (cytosol)
   Genes: 1169390.3.1682_56.peg

129. 3-(3-Hydroxyphenyl)Propionate Glucuronide beta-glucuronidase
   Water + 3-(3-Hydroxyphenyl)Propionate Glucuronide -> D-glucuronate + p-hydroxyphenylpropionic acid  (cytosol)
   Genes: 1169390.3.1682_56.peg

130. Phenacetin Glucuronide beta-glucuronidase
   Water + Phenacetin Glucuronide -> N-Hydroxylated Phenacetin + D-glucuronate  (cytosol)
   Genes: 1169390.3.1682_56.peg

131. Probenecid Acyl Beta-D-Glucuronide beta-glucuronidase
   Water + Probenecid Acyl Beta-D-Glucuronide -> D-glucuronate + proton + Probenecid  (cytosol)
   Genes: 1169390.3.1682_56.peg

132. Prontosil Glucuronide beta-glucuronidase
   Water + Prontosil Glucuronide -> D-glucuronate + Prontosil  (cytosol)
   Genes: 1169390.3.1682_56.peg

133. Propranolol Glucuronide beta-glucuronidase
   Water + Propranolol Glucuronide -> D-glucuronate + Propranolol  (cytosol)
   Genes: 1169390.3.1682_56.peg

134. Paroxetine Mii Glucuronide beta-glucuronidase
   Water + Paroxetine Mii Glucuronide -> D-glucuronate + proton + Paroxetine Mii  (cytosol)
   Genes: 1169390.3.1682_56.peg

135. Paroxetine Mi Glucuronide beta-glucuronidase
   Water + Paroxetine Mi Glucuronide -> D-glucuronate + proton + Paroxetine Mi  (cytosol)
   Genes: 1169390.3.1682_56.peg

136. pitavastatin-glucuronide beta-glucuronidase
   2 Water + pitavastatin-glucuronide -> 2 D-glucuronate + 2 proton + pitavastatin  (cytosol)
   Genes: 1169390.3.1682_56.peg

137. pravastatin glucuronide beta-glucuronidase
   Water + pravastatin glucuronide -> D-glucuronate + pravastatin  (cytosol)
   Genes: 1169390.3.1682_56.peg

138. Lactam N-Glucuronide Of R406 beta-glucuronidase
   Water + Lactam N-Glucuronide Of R406 -> D-glucuronate + proton + R406  (cytosol)
   Genes: 1169390.3.1682_56.peg

139. Glucuronide R529 beta-glucuronidase
   Water + Glucuronide R529 -> D-glucuronate + proton + R529  (cytosol)
   Genes: 1169390.3.1682_56.peg

140. Regorafenib-glucuronide beta-glucuronidase
   Water + regorafenib-N-ß-glucuronide -> D-glucuronate + proton + Regorafenib  (cytosol)
   Genes: 1169390.3.1682_56.peg

141. Repaglinide Acyl-Beta-D-Glucuronide beta-glucuronidase
   Water + Repaglinide Acyl-Beta-D-Glucuronide -> D-glucuronate + proton + Repaglinide  (cytosol)
   Genes: 1169390.3.1682_56.peg

142. SKF 104557 Carbamyl Glucuronide beta-glucuronidase
   Water + SKF 104557 Carbamyl Glucuronide -> Carbon dioxide + D-glucuronate + proton + SKF 104557 (N-Despropyl Ropinirole)  (cytosol)
   Genes: 1169390.3.1682_56.peg

143. SKF 96990 Glucuronide beta-glucuronidase
   Water + SKF 96990 Glucuronide -> D-glucuronate + SKF 96990  (cytosol)
   Genes: 1169390.3.1682_56.peg

144. SKF 89124 Glucuronide beta-glucuronidase
   Water + SKF 89124 Glucuronide -> D-glucuronate + Hydroxy Ropinirole  (cytosol)
   Genes: 1169390.3.1682_56.peg

145. rosuvastatin-glucuronide beta-glucuronidase
   2 Water + rosuvastatin-glucuronide -> 2 D-glucuronate + 2 proton + rosuvastatin  (cytosol)
   Genes: 1169390.3.1682_56.peg

146. R-6-Hydroxywarfarin Glucuronate beta-glucuronidase
   R-6-Hydroxywarfarin Glucuronate + Water -> R-6-Hydroxywarfarin + D-glucuronate + 2 proton  (cytosol)
   Genes: 1169390.3.1682_56.peg

147. R-7-Hydroxy Warfarin Glucuronate beta-glucuronidase
   R-7-Hydroxy Warfarin Glucuronate + Water -> R-7-Hydroxywarfarin + D-glucuronate + 2 proton  (cytosol)
   Genes: 1169390.3.1682_56.peg

148. R-8-Hydroxywarfarin Glucuronate beta-glucuronidase
   R-8-Hydroxywarfarin Glucuronate + Water -> R-8-Hydroxywarfarin + D-glucuronate + 2 proton  (cytosol)
   Genes: 1169390.3.1682_56.peg

149. SCH 488128 beta-glucuronidase
   Water + SCH 488128 -> Ezetimibe + D-glucuronate  (cytosol)
   Genes: 1169390.3.1682_56.peg

150. SCH 57871 Glucuronide beta-glucuronidase
   Water + SCH 57871 Glucuronide -> D-glucuronate + SCH 57871  (cytosol)
   Genes: 1169390.3.1682_56.peg

151. Selenate reductase (2-demethylmenaquinone), periplasmatic
   2-Demethylmenaquinol 8 [cytosol] + selenate [periplasm] -> 2-Demethylmenaquinone 8 [cytosol] + Water [periplasm] + selenite [periplasm]

152. Selenate reductase (Menaquinol), periplasmatic
   Menaquinol 8 [cytosol] + selenate [periplasm] -> Water [periplasm] + Menaquinone 8 [cytosol] + selenite [periplasm]

153. Nw 1689 Acyl Glucuronide beta-glucuronidase
   Water + Nw 1689 Acyl Glucuronide -> D-glucuronate + proton + Nw 1689 (N-Dealkylated Safinamide)  (cytosol)
   Genes: 1169390.3.1682_56.peg

154. Sulfathiazole Glucuronide beta-glucuronidase
   Water + Sulfathiazole Glucuronide -> D-glucuronate + Sulfathiazole  (cytosol)
   Genes: 1169390.3.1682_56.peg

155. simvastatin-acyl-glucuronide beta-glucuronidase
   Water + simvastatin-acyl-glucuronide -> D-glucuronate + proton + simvastatin dihydroxy acid form  (cytosol)
   Genes: 1169390.3.1682_56.peg

156. 2-Sulfamoylacetylphenol Glucuronide beta-glucuronidase
   Water + 2-Sulfamoylacetylphenol Glucuronide -> D-glucuronate + proton + 2-Sulfamoylacetylphenol  (cytosol)
   Genes: 1169390.3.1682_56.peg

157. SN38 glucuronide beta-glucuronidase
   Water + SN38 glucuronide -> D-glucuronate + proton + SN-38  (cytosol)
   Genes: 1169390.3.1682_56.peg

158. Sulfinpyrazone Glucuronide beta-glucuronidase
   Water + Sulfinpyrazone Glucuronide -> D-glucuronate + Sulfinpyrazone  (cytosol)
   Genes: 1169390.3.1682_56.peg

159. Sulfinpyrazone Sulfone Glucuronide beta-glucuronidase
   Water + Sulfinpyrazone Sulfone Glucuronide -> D-glucuronate + Sulfinpyrazone Sulfone  (cytosol)
   Genes: 1169390.3.1682_56.peg

160. Sitagliptin M3 (Ether Glucuronide Conjugate Of A Hydroxylated Derivative) beta-glucuronidase
   Water + Sitagliptin M3 (Ether Glucuronide Conjugate Of A Hydroxylated Derivative) -> D-glucuronate + Sitagliptin  (cytosol)
   Genes: 1169390.3.1682_56.peg

161. Sitagliptin M4 (N-Carbomyl Glucuronide Conjugate) beta-glucuronidase
   Water + proton + Sitagliptin M4 (N-Carbomyl Glucuronide Conjugate) -> Carbon dioxide + D-glucuronate + Sitagliptin  (cytosol)
   Genes: 1169390.3.1682_56.peg

162. S-4-Hydroxywarfarin Glucuronate beta-glucuronidase
   S-4-Hydroxywarfarin Glucuronate + Water -> S-4-Hydroxywarfarin + D-glucuronate + 2 proton  (cytosol)
   Genes: 1169390.3.1682_56.peg

163. S-6-Hydroxywarfarin Glucuronate beta-glucuronidase
   S-6-Hydroxywarfarin Glucuronate + Water -> S-6-Hydroxywarfarin + D-glucuronate + 2 proton  (cytosol)
   Genes: 1169390.3.1682_56.peg

164. N-(2-Methyl-3-Chlorophenyl)-Anthranilic Acid beta-glucuronidase
   Water + N-(2-Methyl-3-Chlorophenyl)-Anthranilic Acid -> D-glucuronate + proton + Tolfenamic Acid  (cytosol)
   Genes: 1169390.3.1682_56.peg

165. Troglitazone Glucuronide beta-glucuronidase
   Water + Troglitazone Glucuronide -> D-glucuronate + Troglitazone  (cytosol)
   Genes: 1169390.3.1682_56.peg

166. NAD(P) transhydrogenase, periplasmatic, EC 1.6.1.1
   2 proton [periplasm] + Nicotinamide adenine dinucleotide - reduced [cytosol] + Nicotinamide adenine dinucleotide phosphate [cytosol] -> 2 proton [cytosol] + Nicotinamide adenine dinucleotide [cytosol] + Nicotinamide adenine dinucleotide phosphate - reduced [cytosol]

167. N-(2-Hydroxymethyl-3-Chlorophenyl)-Anthranilic Acid beta-glucuronidase
   Water + N-(2-Hydroxymethyl-3-Chlorophenyl)-Anthranilic Acid -> D-glucuronate + proton + Tolfenamic Acid 2  (cytosol)
   Genes: 1169390.3.1682_56.peg

168. N-(2-Hydroxymethyl-3-Chloro-4-Hydroxyphenyl)-Anthranilic Acid beta-glucuronidase
   Water + N-(2-Hydroxymethyl-3-Chloro-4-Hydroxyphenyl)-Anthranilic Acid -> D-glucuronate + proton + Tolfenamic Acid 2A  (cytosol)
   Genes: 1169390.3.1682_56.peg

169. N-(2-Formyl-3-Chlorophenyl) Anthranilic Acid beta-glucuronidase
   Water + N-(2-Formyl-3-Chlorophenyl) Anthranilic Acid -> D-glucuronate + proton + Tolfenamic Acid 3  (cytosol)
   Genes: 1169390.3.1682_56.peg

170. Tolfenamic Acid M4A beta-glucuronidase
   Water + Tolfenamic Acid M4A -> D-glucuronate + proton + Tolfenamic Acid 1A  (cytosol)
   Genes: 1169390.3.1682_56.peg

171. N-(2-Methyl-3- Chloro-4-Hydroxyphenyl)-Anthranilic Acid beta-glucuronidase
   Water + N-(2-Methyl-3- Chloro-4-Hydroxyphenyl)-Anthranilic Acid -> D-glucuronate + proton + Tolfenamic Acid 1A  (cytosol)
   Genes: 1169390.3.1682_56.peg

172. Tolfenamic Acid M5A beta-glucuronidase
   Water + Tolfenamic Acid M5A -> D-glucuronate + Tolfenamic Acid 1B  (cytosol)
   Genes: 1169390.3.1682_56.peg

173. Tolfenamic Acid M5B beta-glucuronidase
   Water + Tolfenamic Acid M5B -> D-glucuronate + N-(2-Methyl-3-Chloro-5-Hydroxyphenyl)-Anthranilic Acid  (cytosol)
   Genes: 1169390.3.1682_56.peg

174. N-(2-Methyl-3-Chloro-5-Hydroxyphenyl)-Anthranilic Acid beta-glucuronidase
   Water + N-(2-Methyl-3-Chloro-5-Hydroxyphenyl)-Anthranilic Acid -> D-glucuronate + proton + Tolfenamic Acid 1B  (cytosol)
   Genes: 1169390.3.1682_56.peg

175. N-(2-Carboxy-3-Chlorophenyl)-Anthranilic Acid beta-glucuronidase
   Water + N-(2-Carboxy-3-Chlorophenyl)-Anthranilic Acid -> D-glucuronate + proton + Tolfenamic Acid 4  (cytosol)
   Genes: 1169390.3.1682_56.peg

176. N-(2-Methyl-3-Chloro-4-Metoxyphenyl)-Anthranilic Acid beta-glucuronidase
   Water + N-(2-Methyl-3-Chloro-4-Metoxyphenyl)-Anthranilic Acid -> D-glucuronate + proton + Tolfenamic Acid 1X  (cytosol)
   Genes: 1169390.3.1682_56.peg

177. Telmisartan Glucuronide beta-glucuronidase
   Water + Telmisartan Glucuronide -> D-glucuronate + proton + Telmisartan  (cytosol)
   Genes: 1169390.3.1682_56.peg

178. Tolcapone N-Acetyl Amino Glucuronide beta-glucuronidase
   Water + Tolcapone N-Acetyl Amino Glucuronide -> D-glucuronate + Tolcapone N-Acetyl Amino Metabolite  (cytosol)
   Genes: 1169390.3.1682_56.peg

179. Tolcapone Amine Glucuronide beta-glucuronidase
   Water + Tolcapone Amine Glucuronide -> D-glucuronate + Tolcapone Amine Derivative  (cytosol)
   Genes: 1169390.3.1682_56.peg

180. Tolcapone 3-Beta-D-Glucuronide beta-glucuronidase
   Water + Tolcapone 3-Beta-D-Glucuronide -> D-glucuronate + Tolcapone  (cytosol)
   Genes: 1169390.3.1682_56.peg

181. Tempol 1-O-Glucuronide And 4-O-Glucoside beta-glucuronidase
   Water + Tempol 1-O-Glucuronide And 4-O-Glucoside -> D-glucuronate + proton + Tempol 4-O-Glucoside  (cytosol)
   Genes: 1169390.3.1682_56.peg

182. Tempol 4-O-Glucuronide beta-glucuronidase
   Water + Tempol 4-O-Glucuronide -> D-glucuronate + proton + Tempol Hydroxylamine  (cytosol)
   Genes: 1169390.3.1682_56.peg

183. thiomethyl-sulphoxide-acetaminophen-glucuronide beta-glucuronidase
   Water + thiomethyl-sulphoxide-acetaminophen-glucuronide -> D-glucuronate + thiomethyl-sulphoxide-conjugate-acetaminophen  (cytosol)
   Genes: 1169390.3.1682_56.peg

184. Eltrombopag M3 (Glucuronide Conjugate) beta-glucuronidase
   2 S-Adenosyl-L-homocysteine + Eltrombopag M3 (Glucuronide Conjugate) + 4 proton + 2 Nicotinamide adenine dinucleotide - reduced -> 2 S-Adenosyl-L-methionine + D-glucuronate + 2 Nicotinamide adenine dinucleotide + Sb-611855 (Intermediate Of M3)  (cytosol)
   Genes: 1169390.3.1682_56.peg

185. glucuronide-conjugate of 3-methoxy-acetaminophen beta-glucuronidase
   S-Adenosyl-L-methionine + glucuronide-conjugate of 3-methoxy-acetaminophen + Water -> 3-methoxy-acetaminophen + S-Adenosyl-L-homocysteine + D-glucuronate + proton  (cytosol)
   Genes: 1169390.3.1682_56.peg

Genes: 1169390.3.1682_56.peg, 1169390.3.2307_36.peg, 1169390.3.1560_48.peg, 1169390.3.429.peg